One subsystem of PlantCoreMetabolism v1.3.0 (lisa-schoenherr/BHAC_C3_C4_model), a genome-scale metabolic model of an organism or community that the file does not name: 3 reactions.

1. ALANINE-AMINOTRANSFERASE-RXN:Alanine aminotransferase, EC 2.6.1.2
   2-KETOGLUTARATE + L-ALPHA-ALANINE ⇌ Pyruvate + L-Glutamate  (mitochondrion)

2. ALANINE-AMINOTRANSFERASE-RXN:Alanine aminotransferase, EC 2.6.1.2
   L-ALPHA-ALANINE + 2-KETOGLUTARATE ⇌ L-Glutamate + Pyruvate  (peroxisome)

3. ALANINE-AMINOTRANSFERASE-RXN:Alanine aminotransferase, EC 2.6.1.2
   2-KETOGLUTARATE + L-ALPHA-ALANINE ⇌ L-Glutamate + Pyruvate  (cytoplasm)

Subsystem: alaninebiosynthesisII